One subsystem of Methylobacillus flagellatus KT (ModelSEED/ProjectNotebooks), a genome-scale metabolic model of Methylobacillus flagellatus KT: 12 reactions and 8 genes.
The model file names no subsystems; reactions are grouped by the subsystem or pathway that their identifiers have in BiGG, VMH, KEGG or MetaCyc, so a group may be only a fragment of its pathway.

1. dimethyallyl diphosphate:NADP+ oxidoreductase, EC 1.17.1.2
   1-Hydroxy-2-methyl-2-butenyl 4-diphosphate + H+ + NADPH → DMAPP + NADP + H2O  (cytosol)
   Genes: peg_2460

2. Dimethylallyl-diphosphate:isopentenyl-diphosphate, EC 2.5.1.1
   DMAPP + Isopentenyldiphosphate → PPi + Geranyldiphosphate  (cytosol)
   Genes: peg_2240

3. Geranyl-diphosphate:isopentenyl-diphosphate geranyltrans-transferase, EC 2.5.1.10
   Geranyldiphosphate + Isopentenyldiphosphate → PPi + Farnesyldiphosphate  (cytosol)
   Genes: peg_2240

4. trans,trans-Farnesyl-diphosphate:isopentenyl-diphosphate, EC 2.5.1.29
   Farnesyldiphosphate + Isopentenyldiphosphate → Geranylgeranyl diphosphate + PPi  (cytosol)
   Genes: peg_2155 or peg_2240

5. isopentenyl-diphosphate:NAD(P)+ oxidoreductase, EC 1.17.1.2
   1-Hydroxy-2-methyl-2-butenyl 4-diphosphate + H+ + NADPH → NADP + H2O + Isopentenyldiphosphate  (cytosol)
   Genes: peg_2460

6. di-trans,poly-cis-Decaprenyl-diphosphate:isopentenyl-diphosphate, EC 2.5.1.31
   trans,trans,cis-Geranylgeranyl diphosphate + 7 Isopentenyldiphosphate → Bactoprenyl diphosphate + 7 PPi  (cytosol)
   Genes: peg_1548

7. 1-hydroxy-2-methyl-2-(E)-butenyl 4-diphosphate reductase (ipdp), EC 1.17.1.2
   NADH + 1-Hydroxy-2-methyl-2-butenyl 4-diphosphate + H+ → NAD + H2O + Isopentenyldiphosphate  (cytosol)
   Genes: peg_2460

8. 1-Deoxy-D-xylulose-5-phosphate isomeroreductase, EC 1.1.1.267
   NADP + 2-C-methyl-D-erythritol4-phosphate ⇌ 1-deoxy-D-xylulose5-phosphate + H+ + NADPH  (cytosol)
   Genes: peg_1546

9. 1-hydroxy-2-methyl-2-(E)-butenyl 4-diphosphate reductase (dmpp), EC 1.17.1.2
   NADH + 1-Hydroxy-2-methyl-2-butenyl 4-diphosphate + H+ → DMAPP + NAD + H2O  (cytosol)
   Genes: peg_2460

10. CTP: 2-C-Methyl-D-erythritol 4-phosphate cytidylyltransferase, EC 2.7.7.60
   2-C-methyl-D-erythritol4-phosphate + CTP ⇌ 4--cytidine5-diphospho-2-C-methyl-D-erythritol + PPi  (cytosol)
   Genes: peg_1145

11. ATP: 4-(Cytidine 5'-diphospho)-2-C-methyl-D-erythritol, EC 2.7.1.148
   4--cytidine5-diphospho-2-C-methyl-D-erythritol + ATP ⇌ ADP + 2-phospho-4--cytidine5-diphospho-2-C-methyl-D-erythritol  (cytosol)
   Genes: peg_682

12. 2-Phospho-4-(cytidine 5'-diphospho)-2-C-methyl-D-erythritol, EC 4.6.1.12
   2-phospho-4--cytidine5-diphospho-2-C-methyl-D-erythritol ⇌ CMP + 2-C-methyl-D-erythritol2-4-cyclodiphosphate  (cytosol)
   Genes: peg_1146

Subsystem: Terpenoid backbone biosynthesis